A KEGG organism pathway
Organism: Streptococcus pneumoniae R6 (avirulent serotype 2) (Prokaryotes > Bacteria > Bacilli > Streptococcus)
Genes are placed on KEGG's reference pathway by orthology. The organism may not use every step.

[Reactions]
- 1-Hydroxymethylnaphthalene => 1-Naphthaldehyde. 1-Hydroxymethylnaphthalene + NAD+ <=> 1-Naphthaldehyde + NADH + H+ (R06917, EC 1.1.1.1). Catalysed by acetaldehyde dehydrogenase / alcohol dehydrogenase: adhE (spr1837); alcohol dehydrogenase, propanol-preferring: adhP (spr0262).
- (2-Naphthyl)methanol => 2-Naphthaldehyde. (2-Naphthyl)methanol + NAD+ <=> 2-Naphthaldehyde + NADH + H+ (R06927, EC 1.1.1.1). Catalysed by acetaldehyde dehydrogenase / alcohol dehydrogenase: adhE; alcohol dehydrogenase, propanol-preferring: adhP.

The pathway described above: Naphthalene degradation - Streptococcus pneumoniae R6 (avirulent serotype 2)
KEGG pathway spr00626
Class: Metabolism > Xenobiotics biodegradation and metabolism
